Dorea longicatena DSM 13814 (cgj-tang/MAMBO_MCMC_run): Oxidative Phosphorylation
Organism: Dorea longicatena DSM 13814
4 reactions and 1 gene.
The model file names no subsystems; reactions are grouped by the subsystem or pathway that their identifiers have in BiGG, VMH, KEGG or MetaCyc, so a group may be only a fragment of its pathway.

1. calcium transport via ABC system (CA2abc), EC 3.6.3, 3.6.3.8
   ATP [cytosol] + calcium(2+) [extracellular] + Water [cytosol] => ADP [cytosol] + calcium(2+) [cytosol] + proton [cytosol] + hydrogenphosphate [cytosol]

2. fumarate reductase (FRD7), EC 1.3.99.1
   Fumarate + Ubiquinol-8 => Ubiquinone-8 + Succinate  (cytosol)

3. L-Lactate dehydrogenase (ubiquinone) (L_LACD2), EC 1.1.2.3
   (S)-lactate + Ubiquinone-8 => pyruvate + Ubiquinol-8  (cytosol)
   Genes: 0000000.0.peg.355

4. L-Lactate dehydrogenase (menaquinone) (L_LACD3), EC 1.1.2.3
   (S)-lactate + Menaquinone 8 => Menaquinol 8 + pyruvate  (cytosol)
   Genes: 0000000.0.peg.355